ecModel_batch (SysBioChalmers/EnzymeConstrained_humanModels): N-glycan metabolism (part 2 of 2)
Organism: Homo sapiens
193 reactions and 63 genes.

- 7.5075e-05 prot_Q9NR34 [extracellular] + pmet_HMR_7314 [Golgi apparatus] → (alpha-D-mannosyl)6-beta-D-mannosyl-diacetylchitobiosyl-L-asparagine (protein) (C) [Golgi apparatus] + mannose [Golgi apparatus]. (No1), encoded by MAN1C1.
- 7.5075e-05 prot_Q9UKM7 [extracellular] + pmet_HMR_7314 [Golgi apparatus] → (alpha-D-mannosyl)6-beta-D-mannosyl-diacetylchitobiosyl-L-asparagine (protein) (C) [Golgi apparatus] + mannose [Golgi apparatus]. (No2), encoded by MAN1B1.
- 7.5075e-05 prot_O60476 [extracellular] + pmet_HMR_7314 [Golgi apparatus] → (alpha-D-mannosyl)6-beta-D-mannosyl-diacetylchitobiosyl-L-asparagine (protein) (C) [Golgi apparatus] + mannose [Golgi apparatus]. (No3), encoded by MAN1A2.
- 7.5075e-05 prot_Q9UKM7 [extracellular] + pmet_HMR_7309 [Golgi apparatus] → (alpha-D-mannosyl)7-beta-D-mannosyl-diacetylchitobiosyl-L-asparagine, isoform C (protein) [Golgi apparatus] + mannose [Golgi apparatus]. (No2), encoded by MAN1B1.
- 7.5075e-05 prot_O60476 [extracellular] + pmet_HMR_7309 [Golgi apparatus] → (alpha-D-mannosyl)7-beta-D-mannosyl-diacetylchitobiosyl-L-asparagine, isoform C (protein) [Golgi apparatus] + mannose [Golgi apparatus]. (No3), encoded by MAN1A2.
- (alpha-D-mannosyl)7-beta-D-mannosyl-diacetylchitobiosyl-L-asparagine, isoform B (protein) + H2O → pmet_HMR_7311 in the Golgi apparatus. (arm), encoded by MAN1C1 or MAN1B1 or MAN1A2.
- 7.5075e-05 prot_Q9NR34 [extracellular] + pmet_HMR_7311 [Golgi apparatus] → (alpha-D-mannosyl)6-beta-D-mannosyl-diacetylchitobiosyl-L-asparagine (protein) (B1) [Golgi apparatus] + mannose [Golgi apparatus]. (No1), encoded by MAN1C1.
- (alpha-D-mannosyl)6-beta-D-mannosyl-diacetylchitobiosyl-L-asparagine (protein) (B1) + H2O → pmet_HMR_7316 in the Golgi apparatus. (arm), encoded by MAN1C1 or MAN1B1 or MAN1A2.
- 7.5075e-05 prot_Q9NR34 [extracellular] + pmet_HMR_7316 [Golgi apparatus] → (alpha-D-mannosyl)5-beta-D-mannosyl-diacetylchitobiosyl-L-asparagine (protein) (B1) [Golgi apparatus] + mannose [Golgi apparatus]. (No1), encoded by MAN1C1.
- (alpha-D-mannosyl)5-beta-D-mannosyl-diacetylchitobiosyl-L-asparagine (protein) (B1) + H2O → pmet_HMR_7321 in the Golgi apparatus. (arm), encoded by MAN1C1 or MAN1B1 or MAN1A2.
- 7.5075e-05 prot_Q9NR34 [extracellular] + pmet_HMR_7321 [Golgi apparatus] → (alpha-D-mannosyl)4-beta-D-mannosyl-diacetylchitobiosyl-L-asparagine (protein) [Golgi apparatus] + mannose [Golgi apparatus]. (No1), encoded by MAN1C1.
- 7.5075e-05 prot_Q9UKM7 [extracellular] + pmet_HMR_7321 [Golgi apparatus] → (alpha-D-mannosyl)4-beta-D-mannosyl-diacetylchitobiosyl-L-asparagine (protein) [Golgi apparatus] + mannose [Golgi apparatus]. (No2), encoded by MAN1B1.
- 7.5075e-05 prot_O60476 [extracellular] + pmet_HMR_7321 [Golgi apparatus] → (alpha-D-mannosyl)4-beta-D-mannosyl-diacetylchitobiosyl-L-asparagine (protein) [Golgi apparatus] + mannose [Golgi apparatus]. (No3), encoded by MAN1A2.
- 7.5075e-05 prot_Q9UKM7 [extracellular] + pmet_HMR_7316 [Golgi apparatus] → (alpha-D-mannosyl)5-beta-D-mannosyl-diacetylchitobiosyl-L-asparagine (protein) (B1) [Golgi apparatus] + mannose [Golgi apparatus]. (No2), encoded by MAN1B1.
- 7.5075e-05 prot_O60476 [extracellular] + pmet_HMR_7316 [Golgi apparatus] → (alpha-D-mannosyl)5-beta-D-mannosyl-diacetylchitobiosyl-L-asparagine (protein) (B1) [Golgi apparatus] + mannose [Golgi apparatus]. (No3), encoded by MAN1A2.
- 7.5075e-05 prot_Q9UKM7 [extracellular] + pmet_HMR_7311 [Golgi apparatus] → (alpha-D-mannosyl)6-beta-D-mannosyl-diacetylchitobiosyl-L-asparagine (protein) (B1) [Golgi apparatus] + mannose [Golgi apparatus]. (No2), encoded by MAN1B1.
- 7.5075e-05 prot_O60476 [extracellular] + pmet_HMR_7311 [Golgi apparatus] → (alpha-D-mannosyl)6-beta-D-mannosyl-diacetylchitobiosyl-L-asparagine (protein) (B1) [Golgi apparatus] + mannose [Golgi apparatus]. (No3), encoded by MAN1A2.
- (alpha-D-mannosyl)7-beta-D-mannosyl-diacetylchitobiosyl-L-asparagine, isoform B (protein) + H2O → pmet_HMR_7312 in the Golgi apparatus. (arm), encoded by MAN1C1 or MAN1B1 or MAN1A2.
- 7.5075e-05 prot_Q9NR34 [extracellular] + pmet_HMR_7312 [Golgi apparatus] → (alpha-D-mannosyl)6-beta-D-mannosyl-diacetylchitobiosyl-L-asparagine (protein) (B2) [Golgi apparatus] + mannose [Golgi apparatus]. (No1), encoded by MAN1C1.
- (alpha-D-mannosyl)6-beta-D-mannosyl-diacetylchitobiosyl-L-asparagine (protein) (B2) + H2O → pmet_HMR_7317 in the Golgi apparatus. (arm), encoded by MAN1C1 or MAN1B1 or MAN1A2.
- 7.5075e-05 prot_Q9NR34 [extracellular] + pmet_HMR_7317 [Golgi apparatus] → (alpha-D-mannosyl)5-beta-D-mannosyl-diacetylchitobiosyl-L-asparagine (protein) (B1) [Golgi apparatus] + mannose [Golgi apparatus]. (No1), encoded by MAN1C1.
- 7.5075e-05 prot_Q9UKM7 [extracellular] + pmet_HMR_7317 [Golgi apparatus] → (alpha-D-mannosyl)5-beta-D-mannosyl-diacetylchitobiosyl-L-asparagine (protein) (B1) [Golgi apparatus] + mannose [Golgi apparatus]. (No2), encoded by MAN1B1.
- 7.5075e-05 prot_O60476 [extracellular] + pmet_HMR_7317 [Golgi apparatus] → (alpha-D-mannosyl)5-beta-D-mannosyl-diacetylchitobiosyl-L-asparagine (protein) (B1) [Golgi apparatus] + mannose [Golgi apparatus]. (No3), encoded by MAN1A2.
- (alpha-D-mannosyl)6-beta-D-mannosyl-diacetylchitobiosyl-L-asparagine (protein) (B2) + H2O → pmet_HMR_7318 in the Golgi apparatus. (arm), encoded by MAN1C1 or MAN1B1 or MAN1A2.
- 7.5075e-05 prot_Q9NR34 [extracellular] + pmet_HMR_7318 [Golgi apparatus] → (alpha-D-mannosyl)5-beta-D-mannosyl-diacetylchitobiosyl-L-asparagine (protein) (B2) [Golgi apparatus] + mannose [Golgi apparatus]. (No1), encoded by MAN1C1.
- (alpha-D-mannosyl)5-beta-D-mannosyl-diacetylchitobiosyl-L-asparagine (protein) (B2) + H2O → pmet_HMR_7322 in the Golgi apparatus. (arm), encoded by MAN1C1 or MAN1B1 or MAN1A2.
- 7.5075e-05 prot_Q9NR34 [extracellular] + pmet_HMR_7322 [Golgi apparatus] → (alpha-D-mannosyl)4-beta-D-mannosyl-diacetylchitobiosyl-L-asparagine (protein) [Golgi apparatus] + mannose [Golgi apparatus]. (No1), encoded by MAN1C1.
- 7.5075e-05 prot_Q9UKM7 [extracellular] + pmet_HMR_7322 [Golgi apparatus] → (alpha-D-mannosyl)4-beta-D-mannosyl-diacetylchitobiosyl-L-asparagine (protein) [Golgi apparatus] + mannose [Golgi apparatus]. (No2), encoded by MAN1B1.
- 7.5075e-05 prot_O60476 [extracellular] + pmet_HMR_7322 [Golgi apparatus] → (alpha-D-mannosyl)4-beta-D-mannosyl-diacetylchitobiosyl-L-asparagine (protein) [Golgi apparatus] + mannose [Golgi apparatus]. (No3), encoded by MAN1A2.
- 7.5075e-05 prot_Q9UKM7 [extracellular] + pmet_HMR_7318 [Golgi apparatus] → (alpha-D-mannosyl)5-beta-D-mannosyl-diacetylchitobiosyl-L-asparagine (protein) (B2) [Golgi apparatus] + mannose [Golgi apparatus]. (No2), encoded by MAN1B1.
- 7.5075e-05 prot_O60476 [extracellular] + pmet_HMR_7318 [Golgi apparatus] → (alpha-D-mannosyl)5-beta-D-mannosyl-diacetylchitobiosyl-L-asparagine (protein) (B2) [Golgi apparatus] + mannose [Golgi apparatus]. (No3), encoded by MAN1A2.
- 7.5075e-05 prot_Q9UKM7 [extracellular] + pmet_HMR_7312 [Golgi apparatus] → (alpha-D-mannosyl)6-beta-D-mannosyl-diacetylchitobiosyl-L-asparagine (protein) (B2) [Golgi apparatus] + mannose [Golgi apparatus]. (No2), encoded by MAN1B1.
- 7.5075e-05 prot_O60476 [extracellular] + pmet_HMR_7312 [Golgi apparatus] → (alpha-D-mannosyl)6-beta-D-mannosyl-diacetylchitobiosyl-L-asparagine (protein) (B2) [Golgi apparatus] + mannose [Golgi apparatus]. (No3), encoded by MAN1A2.
- H2O + PA6 → pmet_HMR_7580 in the extracellular. (arm), encoded by FUCA2 or FUCA1.
- pmet_HMR_7580 + 1.6244e-05 prot_Q9BTY2 → 6-deoxy-L-galactose + de-Fuc form of PA6 in the extracellular. (No1), encoded by FUCA2.
- pmet_HMR_7580 + 1.6244e-05 prot_P04066 → 6-deoxy-L-galactose + de-Fuc form of PA6 in the extracellular. (No2), encoded by FUCA1.
- H2O + PA6 → pmet_HMR_7582 in the lysosome. (arm), encoded by FUCA2 or FUCA1.
- 1.6244e-05 prot_Q9BTY2 [extracellular] + pmet_HMR_7582 [lysosome] → 6-deoxy-L-galactose [lysosome] + de-Fuc form of PA6 [lysosome]. (No1), encoded by FUCA2.
- de-Fuc form of PA6 [lysosome] + H2O [lysosome] + 1.0684e-06 prot_P20933 [extracellular] → L-asparagine [lysosome] + de-Fuc form of PA6 (wo peptide linkage) [lysosome]. (No1), encoded by AGA.
- de-Fuc form of PA6 (wo peptide linkage) [lysosome] + H2O [lysosome] + 0.00013175 prot_Q8NFI3 [extracellular] → de-Fuc, GlcNAc removed PA6 (wo peptide linkage) [lysosome] + N-acetylglucosamine [lysosome]. (No1), encoded by ENGASE.
- de-Fuc, GlcNAc removed PA6 (wo peptide linkage) + 2 H2O → pmet_HMR_7576 in the lysosome. (arm), encoded by CTSA or NEU3 or GLB1 or NEU1.
- pmet_HMR_7576 [lysosome] + 1.5632e-07 prot_P10619 [extracellular] → l2n2m2mn [lysosome] + 2 N-acetylneuraminate [lysosome]. (No1), encoded by CTSA.
- 2 H2O [lysosome] + l2n2m2mn [lysosome] + 1.5632e-07 prot_P16278 [extracellular] + 1.5632e-07 prot_P10619 [extracellular] + 1.5632e-07 prot_Q99519 [extracellular] + 1.5632e-07 prot_P34059 [extracellular] → 2 galactose [lysosome] + n2m2mn [lysosome]. (No1), encoded by CTSA and GALNS and GLB1 and NEU1.
- 2 H2O + n2m2mn → pmet_HMR_7578 in the lysosome. (arm), encoded by HEXB or HEXD or HEXA.
- 2.0032e-07 prot_P07686 [extracellular] + pmet_HMR_7578 [lysosome] → (alpha-D-mannosyl)2-beta-D-mannosyl-N-acetylglucosamine [lysosome] + 2 N-acetylglucosamine [lysosome]. (No1), encoded by HEXB.
- (alpha-D-mannosyl)2-beta-D-mannosyl-N-acetylglucosamine + 2 H2O → pmet_HMR_7428 in the lysosome. (arm), encoded by MAN2B2 or MAN2B1 or MAN2C1.
- pmet_HMR_7428 [lysosome] + 1.294e-05 prot_Q9Y2E5 [extracellular] → beta-1,4-mannose-N-acetylglucosamine [lysosome] + 2 mannose [lysosome]. (No1), encoded by MAN2B2.
- beta-1,4-mannose-N-acetylglucosamine [lysosome] + H2O [lysosome] + 5.9186e-06 prot_O00462 [extracellular] → mannose [lysosome] + N-acetylglucosamine [lysosome]. (No1), encoded by MANBA.
- pmet_HMR_7428 [lysosome] + 1.294e-05 prot_O00754 [extracellular] → beta-1,4-mannose-N-acetylglucosamine [lysosome] + 2 mannose [lysosome]. (No2), encoded by MAN2B1.
- pmet_HMR_7428 [lysosome] + 1.294e-05 prot_Q9NTJ4 [extracellular] → beta-1,4-mannose-N-acetylglucosamine [lysosome] + 2 mannose [lysosome]. (No3), encoded by MAN2C1.
- 2.0032e-07 prot_Q8WVB3 [extracellular] + pmet_HMR_7578 [lysosome] → (alpha-D-mannosyl)2-beta-D-mannosyl-N-acetylglucosamine [lysosome] + 2 N-acetylglucosamine [lysosome]. (No2), encoded by HEXD.
- 2.0032e-07 prot_P06865 [extracellular] + pmet_HMR_7578 [lysosome] → (alpha-D-mannosyl)2-beta-D-mannosyl-N-acetylglucosamine [lysosome] + 2 N-acetylglucosamine [lysosome]. (No3), encoded by HEXA.
- pmet_HMR_7576 [lysosome] + 1.2077e-05 prot_Q9UQ49 [extracellular] → l2n2m2mn [lysosome] + 2 N-acetylneuraminate [lysosome]. (No2), encoded by NEU3.
- 1.9069e-06 prot_P16278 [extracellular] + pmet_HMR_7576 [lysosome] → l2n2m2mn [lysosome] + 2 N-acetylneuraminate [lysosome]. (No3), encoded by GLB1.
- pmet_HMR_7576 [lysosome] + 1.2077e-05 prot_Q99519 [extracellular] → l2n2m2mn [lysosome] + 2 N-acetylneuraminate [lysosome]. (No4), encoded by NEU1.
- 1.6244e-05 prot_P04066 [extracellular] + pmet_HMR_7582 [lysosome] → 6-deoxy-L-galactose [lysosome] + de-Fuc form of PA6 [lysosome]. (No2), encoded by FUCA1.
- H2O [lysosome] + n2m2nmasn [lysosome] + 1.0684e-06 prot_P20933 [extracellular] → L-asparagine [lysosome] + n2m2nm [lysosome]. (No1), encoded by AGA.
- H2O [lysosome] + n2m2nm [lysosome] + 0.00013175 prot_Q8NFI3 [extracellular] → n2m2nmn [lysosome] + N-acetylglucosamine [lysosome]. (No1), encoded by ENGASE.
- 3 H2O + n2m2nmn → pmet_HMR_7587 in the lysosome. (arm), encoded by HEXB or HEXD or HEXA.
- 2.0032e-07 prot_P07686 [extracellular] + pmet_HMR_7587 [lysosome] → (alpha-D-mannosyl)2-beta-D-mannosyl-N-acetylglucosamine [lysosome] + 3 N-acetylglucosamine [lysosome]. (No1), encoded by HEXB.
- 2.0032e-07 prot_Q8WVB3 [extracellular] + pmet_HMR_7587 [lysosome] → (alpha-D-mannosyl)2-beta-D-mannosyl-N-acetylglucosamine [lysosome] + 3 N-acetylglucosamine [lysosome]. (No2), encoded by HEXD.
- 2.0032e-07 prot_P06865 [extracellular] + pmet_HMR_7587 [lysosome] → (alpha-D-mannosyl)2-beta-D-mannosyl-N-acetylglucosamine [lysosome] + 3 N-acetylglucosamine [lysosome]. (No3), encoded by HEXA.
- dehydrodolichol-diphosphate → dolichyl-diphosphate in the cytosol. HMR 7255, no gene assigned.
- dolichyl-diphosphate [cytosol] + H2O [cytosol] + 1.1574e-06 prot_Q86YN1 [extracellular] → dolichyl-phosphate [cytosol] + Pi [cytosol]. (No1), encoded by DOLPP1.
- L-asparagine + 0.1 (Alpha-D-Glucosyl)3-(Alpha-D-Mannosyl)8-Beta-D-Mannosyl-Diacetylchitobiosyldiphosphodolichol, Human Uterine Homolog → (alpha-D-Glucosyl)3-(alpha-D-mannosyl)8-beta-D-mannosyl-diacetylchitobiosyl-L-asparagine (protein) + H+ + 0.1 Dolichol Diphosphate, Human Uterine Homolog in the endoplasmic reticulum. Dolichyl-Diphosphooligosaccharide:Protein-L-Asparagine Oligopolysaccharidotransferase (Uterus) (EC 2.4.1.119), encoded by RPN2 and DAD1 and RPN1 and DDOST.
- H2O [endoplasmic reticulum] + 0.1 Dolichol Diphosphate, Human Uterine Homolog [endoplasmic reticulum] + 1.1574e-06 prot_Q86YN1 [extracellular] → H+ [endoplasmic reticulum] + Pi [endoplasmic reticulum] + 0.1 Dolichyl Phosphate [endoplasmic reticulum]. Dolichyl-Diphosphate Phosphohydrolase, Human (Uterus) (No1), encoded by DOLPP1.
- H2O [endoplasmic reticulum] + 0.1 Dolichyl Phosphate [endoplasmic reticulum] + 5.0875e-08 prot_Q5BKT4 [extracellular] → Pi [endoplasmic reticulum] + 0.1 Dolichol, Human Uterine Homolog [endoplasmic reticulum]. Dolichyl-Phosphate-Glucose-Glycolipid Alpha-Glucosyltransferase (Uterus) (No1), encoded by ALG10.
- 0.1 Dolichol, Human Uterine Homolog [endoplasmic reticulum] → 0.1 Dolichol, Human Uterine Homolog [cytosol]. Dolichol Diffusion, Human (Uterus) (EC 3.6.1.43), no gene assigned.
- CTP + 0.1 Dolichol, Human Uterine Homolog → CDP + H+ + 0.1 Dolichyl Phosphate in the cytosol. Dolichol Kinase, Human (Uterus) (EC 2.7.1.108), no gene assigned.
- GDP-mannose [cytosol] + 0.1 Dolichyl Phosphate [cytosol] + 95.7854 prot_Q9BV10 [extracellular] → GDP [cytosol] + 0.1 Dolichyl Phosphate D-Mannose, Human Uterine Homolog [cytosol]. Dolichyl-Phosphate-Mannose-Glycolipid Alpha-Mannosyltransferase (Uterus) (No1), encoded by ALG12.
- 0.1 Dolichyl Phosphate D-Mannose, Human Uterine Homolog [cytosol] → 0.1 Dolichyl Phosphate D-Mannose, Human Uterine Homolog [endoplasmic reticulum]. Dolichol-Phosphate Mannose Flippase (Uterus) (EC 3.1.4.48), no gene assigned.
- 0.1 Dolichyl Phosphate D-Mannose, Human Uterine Homolog + 0.1 (Alpha-D-Mannosyl)4-Beta-D-Mannosyl-Diacetylchitobiosyldiphosphodolichol, Human Uterine Homolog → H+ + 0.1 Dolichyl Phosphate + 0.1 (Alpha-D-Mannosyl)5-Beta-D-Mannosyl-Diacetylchitobiosyldiphosphodolichol, Human Uterine Homolog in the endoplasmic reticulum. Dolichol-Phosphate Phosphohydrolase, Human (Uterus) (EC 3.1.3.51), no gene assigned.
- 0.1 Dolichyl Phosphate D-Mannose, Human Uterine Homolog [endoplasmic reticulum] + 0.1 (Alpha-D-Mannosyl)5-Beta-D-Mannosyl-Diacetylchitobiosyldiphosphodolichol, Human Uterine Homolog [endoplasmic reticulum] + 95.7854 prot_O60762 [extracellular] + 95.7854 prot_O94777 [extracellular] + 95.7854 prot_Q9P2X0 [extracellular] → H+ [endoplasmic reticulum] + 0.1 Dolichyl Phosphate [endoplasmic reticulum] + 0.1 (Alpha-D-Mannosyl)6-Beta-D-Mannosyl-Diacetylchitobiosyldiphosphodolichol, Human Uterine Homolog [endoplasmic reticulum]. Dolichyl-Phosphate D-Mannosyltransferase (Uterus) (No1), encoded by DPM1 and DPM2 and DPM3.
- 0.1 Dolichyl Phosphate D-Mannose, Human Uterine Homolog [endoplasmic reticulum] + 0.1 (Alpha-D-Mannosyl)6-Beta-D-Mannosyl-Diacetylchitobiosyldiphosphodolichol, Human Uterine Homolog [endoplasmic reticulum] + 5.0875e-08 prot_Q92685 [extracellular] → H+ [endoplasmic reticulum] + 0.1 Dolichyl Phosphate [endoplasmic reticulum] + 0.1 (Alpha-D-Mannosyl)7-Beta-D-Mannosyl-Diacetylchitobiosyldiphosphodolichol, Human Uterine Homolog [endoplasmic reticulum]. Dolichyl-Phosphate-Mannose-Glycolipid Alpha-Mannosyltransferase (Uterus) (No1), encoded by ALG3.
- 0.1 Dolichyl Phosphate D-Mannose, Human Uterine Homolog + 0.1 (Alpha-D-Mannosyl)7-Beta-D-Mannosyl-Diacetylchitobiosyldiphosphodolichol, Human Uterine Homolog → H+ + 0.1 Dolichyl Phosphate + 0.1 (Alpha-D-Mannosyl)8-Beta-D-Mannosyl-Diacetylchitobiosyldiphosphodolichol, Human Uterine Homolog in the endoplasmic reticulum. Dolichyl-Phosphate-Mannose-Glycolipid Alpha-Mannosyltransferase (Uterus) (EC 2.4.1.130), no gene assigned.
- 0.1 Dolichyl Beta-D-Glucosyl Phosphate, Human Uterine Homolog + 0.1 (Alpha-D-Mannosyl)8-Beta-D-Mannosyl-Diacetylchitobiosyldiphosphodolichol, Human Uterine Homolog → H+ + 0.1 Dolichyl Phosphate + 0.1 Alpha-D-Glucosyl-(Alpha-D-Mannosyl)8-Beta-D-Mannosyl-Diacetylchitobiosyldiphosphodolichol, Human Uterine Homolog in the endoplasmic reticulum. Dolichol Phosphate Flippase (Uterus), no gene assigned.
- 0.1 Dolichyl Beta-D-Glucosyl Phosphate, Human Uterine Homolog [endoplasmic reticulum] + 0.1 Alpha-D-Glucosyl-(Alpha-D-Mannosyl)8-Beta-D-Mannosyl-Diacetylchitobiosyldiphosphodolichol, Human Uterine Homolog [endoplasmic reticulum] + 5.0875e-08 prot_Q9Y672 [extracellular] → H+ [endoplasmic reticulum] + 0.1 Dolichyl Phosphate [endoplasmic reticulum] + 0.1 (Alpha-D-Glucosyl)2-(Alpha-D-Mannosyl)8-Beta-D-Mannosyl-Diacetylchitobiosyldiphosphodolichol, Human Uterine Homolog [endoplasmic reticulum]. Dolichyl-Phosphate-Glucose-Glycolipid Alpha-Glucosyltransferase (Uterus) (No1), encoded by ALG6.
- 0.1 Dolichyl Beta-D-Glucosyl Phosphate, Human Uterine Homolog [endoplasmic reticulum] + 0.1 (Alpha-D-Glucosyl)2-(Alpha-D-Mannosyl)8-Beta-D-Mannosyl-Diacetylchitobiosyldiphosphodolichol, Human Uterine Homolog [endoplasmic reticulum] + 5.0875e-08 prot_Q9BVK2 [extracellular] → H+ [endoplasmic reticulum] + 0.1 Dolichyl Phosphate [endoplasmic reticulum] + 0.1 (Alpha-D-Glucosyl)3-(Alpha-D-Mannosyl)8-Beta-D-Mannosyl-Diacetylchitobiosyldiphosphodolichol, Human Uterine Homolog [endoplasmic reticulum]. Dolichyl-Phosphate-Glucose-Glycolipid Alpha-Glucosyltransferase (Uterus) (No1), encoded by ALG8.
- UDP-N-acetylglucosamine [cytosol] + 0.1 Dolichyl Phosphate [cytosol] + 0.00017921 prot_Q9H3H5 [extracellular] → UMP [cytosol] + 0.1 N-Acetyl-D-Glucosaminyldiphosphodolichol, Human Uterine Homolog [cytosol]. UDP-GlcNac:Dolichol-Phosphate GlcNac Phosphotransferase (Uterus) (No1), encoded by DPAGT1.
- UDP-N-acetylglucosamine + 0.1 N-Acetyl-D-Glucosaminyldiphosphodolichol, Human Uterine Homolog → H+ + UDP + 0.1 N,N-Diacetylchitobiosyldiphosphodolichol, Human Uterine Homolog in the cytosol. UDP-GlcNac:N-Acetyl-D-Glucosaminyl Diphosphodolichol N-Acetyl-D-Glucosaminyltransferase (Uterus) (EC 2.4.1.141), no gene assigned.
- GDP-mannose [cytosol] + 0.1 N,N-Diacetylchitobiosyldiphosphodolichol, Human Uterine Homolog [cytosol] + 95.7854 prot_Q9BT22 [extracellular] → GDP [cytosol] + H+ [cytosol] + 0.1 Beta-D-Mannosyldiacetylchitobiosyldiphosphodolichol, Human Uterine Homolog [cytosol]. GDPmannose:Chitobiosyldiphosphodolichol Beta-D-Mannosyltransferase (Uterus) (No1), encoded by ALG1.
- GDP-mannose [cytosol] + 0.1 Beta-D-Mannosyldiacetylchitobiosyldiphosphodolichol, Human Uterine Homolog [cytosol] + 95.7854 prot_Q9H553 [extracellular] → GDP [cytosol] + H+ [cytosol] + 0.1 Alpha-D-Mannosyl-Beta-D-Mannosyl-Diacylchitobiosyldiphosphodolichol, Human Uterine Homolog [cytosol]. Glycolipid 1, 3-Alpha-D-Mannosyltransferase (Uterus) (No1), encoded by ALG2.
- GDP-mannose + 0.1 Alpha-D-Mannosyl-Beta-D-Mannosyl-Diacylchitobiosyldiphosphodolichol, Human Uterine Homolog → GDP + H+ + 0.1 (Alpha-D-Mannosyl)2-Beta-D-Mannosyl-Diacetylchitobiosyldiphosphodolichol, Human Uterine Homolog in the cytosol. Glycolipid 1, 6-Alpha-D-Mannosyltransferase (Uterus) (EC 2.4.1.38), no gene assigned.
- GDP-mannose + 0.1 (Alpha-D-Mannosyl)2-Beta-D-Mannosyl-Diacetylchitobiosyldiphosphodolichol, Human Uterine Homolog → GDP + H+ + 0.1 (Alpha-D-Mannosyl)3-Beta-D-Mannosyl-Diacetylchitodiphosphodolichol, Human Uterine Homolog in the cytosol. Glycolipid 1, 2-Alpha-D-Mannosyltransferase (Uterus) (EC 2.4.1.131), no gene assigned.
- GDP-mannose + 0.1 (Alpha-D-Mannosyl)3-Beta-D-Mannosyl-Diacetylchitodiphosphodolichol, Human Uterine Homolog → GDP + H+ + 0.1 (Alpha-D-Mannosyl)4-Beta-D-Mannosyl-Diacetylchitobiosyldiphosphodolichol, Human Uterine Homolog in the cytosol. Glycolipid 1, 2-Alpha-D-Mannosyltransferase (Uterus) (EC 2.4.1.131), no gene assigned.
- (Alpha-D-Mannosyl)4-Beta-D-Mannosyl-Diacetylchitobiosyldiphosphodolichol, Human Uterine Homolog [cytosol] → (Alpha-D-Mannosyl)4-Beta-D-Mannosyl-Diacetylchitobiosyldiphosphodolichol, Human Uterine Homolog [endoplasmic reticulum]. Transport of (Alpha-D-Mannosyl)4-Beta-D-Mannosyl-Diacetylchitobiosyldiphosphodolichol Flippase, no gene assigned.
- UDP-glucose [cytosol] + 0.1 Dolichyl Phosphate [cytosol] + 3.858e-06 prot_Q9Y673 [extracellular] → UDP [cytosol] + 0.1 Dolichyl Beta-D-Glucosyl Phosphate, Human Uterine Homolog [cytosol]. UDPglucose:Dolichyl-Phosphate Beta-D-Glucosyltransferase (Uterus) (No1), encoded by ALG5.
- 0.1 Dolichyl Beta-D-Glucosyl Phosphate, Human Uterine Homolog [cytosol] → 0.1 Dolichyl Beta-D-Glucosyl Phosphate, Human Uterine Homolog [endoplasmic reticulum]. Dolichyl Beta-D-Glucosyl Phosphate Flippase (Uterus), no gene assigned.
- 0.1 Dolichol, Human Uterine Homolog [cytosol] → 0.1 Dolichol, Human Uterine Homolog [endoplasmic reticulum]. Dolichol Diffusion, Human (Uterus) (reversible) (EC 3.6.1.43), no gene assigned.
- PPi + trans,trans,cis-geranyl-geranyl-pp → pmet_HMR_1532 in the cytosol. (arm), encoded by GGPS1 or FDPS.
- pmet_HMR_1532 [cytosol] + 2.8935e-08 prot_O95749 [extracellular] → dimethylallyl-PP [cytosol] + farnesyl-PP [cytosol]. (No1), encoded by GGPS1.
- dimethylallyl-PP + farnesyl-PP → pmet_HMR_1532_REV in the cytosol. (reversible) (arm), encoded by GGPS1 or FDPS.
- 2.8935e-08 prot_O95749 [extracellular] + pmet_HMR_1532_REV [cytosol] → PPi [cytosol] + trans,trans,cis-geranyl-geranyl-pp [cytosol]. (reversible) (No1), encoded by GGPS1.
- isopentenyl-pPP [cytosol] + 17.6 trans,trans,cis-geranyl-geranyl-pp [cytosol] + 2.8935e-08 prot_Q86SQ9 [extracellular] → 0.1 dehydrodolichol-diphosphate [cytosol] + 17.6 PPi [cytosol]. (No1), encoded by DHDDS.
- 0.00024428 prot_P14324 [extracellular] + pmet_HMR_1532_REV [cytosol] → PPi [cytosol] + trans,trans,cis-geranyl-geranyl-pp [cytosol]. (reversible) (No2), encoded by FDPS.
- pmet_HMR_1532 [cytosol] + 0.00024428 prot_P14324 [extracellular] → dimethylallyl-PP [cytosol] + farnesyl-PP [cytosol]. (No2), encoded by FDPS.